Pathway: Alanine, aspartate and glutamate metabolism - Burkholderia sp. THE68
KEGG pathway burt00250
Organism: Burkholderia sp. THE68 (Prokaryotes > Bacteria > Betaproteobacteria > Burkholderia)
Derived from the reference map by orthology, which does not show that the pathway is active here.
Only part of this genome's gene assignments is listed here.
Class: Metabolism > Amino acid metabolism

## Reactions
  4-Aminobutanoate <=> Succinate semialdehyde. 4-Aminobutanoate + 2-Oxoglutarate <=> Succinate semialdehyde + L-Glutamate (R01648, EC 2.6.1.19). Catalysed by 4-aminobutyrate aminotransferase: gabT (BTHE68_29060).
  L-Glutamate <=> Ammonia + 2-Oxoglutarate. L-Glutamate + NAD+ + H2O <=> 2-Oxoglutarate + Ammonia + NADH + H+ (R00243, EC 1.4.1.2, 1.4.1.3). Catalysed by glutamate dehydrogenase (NAD(P)+): gdhA (BTHE68_03030); glutamate dehydrogenase: BTHE68_30660.
  L-Glutamate <=> Ammonia + 2-Oxoglutarate. L-Glutamate + NADP+ + H2O <=> 2-Oxoglutarate + Ammonia + NADPH + H+ (R00248, EC 1.4.1.13, 1.4.1.3). Catalysed by glutamate dehydrogenase (NAD(P)+): gdhA; glutamate synthase (NADPH) large chain: glt1 (BTHE68_22800); glutamate synthase (NADPH) small chain: gltD (BTHE68_22790).
  L-Glutamine + 2-Oxoglutarate => L-Glutamate. 2 L-Glutamate + NADP+ <=> L-Glutamine + 2-Oxoglutarate + NADPH + H+ (R00114, EC 1.4.1.13). Catalysed by glutamate synthase (NADPH) large chain: glt1; glutamate synthase (NADPH) small chain: gltD.
  L-Glutamine => Ammonia + L-Glutamate. L-Glutamine + H2O <=> L-Glutamate + Ammonia (R00256, EC 6.3.5.5). Catalysed by carbamoyl-phosphate synthase large subunit: carB (BTHE68_17470); carbamoyl-phosphate synthase small subunit: carA (BTHE68_17480).
  L-Glutamine => Carbamoyl phosphate. 2 ATP + L-Glutamine + HCO3- + H2O <=> 2 ADP + Orthophosphate + L-Glutamate + Carbamoyl phosphate (R00575, EC 6.3.5.5). Catalysed by carbamoyl-phosphate synthase large subunit: carB; carbamoyl-phosphate synthase small subunit: carA.
  L-Glutamine => D-Glucosamine 6-phosphate. L-Glutamine + D-Fructose 6-phosphate <=> L-Glutamate + D-Glucosamine 6-phosphate (R00768, EC 2.6.1.16). Catalysed by glutamine---fructose-6-phosphate transaminase (isomerizing): BTHE68_02120, glmS-2 (BTHE68_24060).
  L-Glutamine => 5-Phosphoribosylamine. 5-Phosphoribosylamine + Diphosphate + L-Glutamate <=> L-Glutamine + 5-Phospho-alpha-D-ribose 1-diphosphate + H2O (R01072, EC 2.4.2.14). Catalysed by amidophosphoribosyltransferase: purF (BTHE68_27800).
  (S)-1-Pyrroline-5-carboxylate <=> L-Glutamate. (S)-1-Pyrroline-5-carboxylate + NAD+ + 2 H2O <=> L-Glutamate + NADH + H+ (R00707, EC 1.2.1.88). Catalysed by RHH-type transcriptional regulator, proline utilization regulon repressor / proline dehydrogenase / delta 1-pyrroline-5-carboxylate dehydrogenase: putA (BTHE68_25100).
  (S)-1-Pyrroline-5-carboxylate <=> L-Glutamate. (S)-1-Pyrroline-5-carboxylate + NADP+ + 2 H2O <=> L-Glutamate + NADPH + H+ (R00708, EC 1.2.1.88). Catalysed by RHH-type transcriptional regulator, proline utilization regulon repressor / proline dehydrogenase / delta 1-pyrroline-5-carboxylate dehydrogenase: putA.
  Pyruvate => L-Alanine. L-Alanine + NAD+ + H2O <=> Pyruvate + Ammonia + NADH + H+ (R00396, EC 1.4.1.1). Catalysed by alanine dehydrogenase: ald (BTHE68_45590).
  L-Alanine => Pyruvate. L-Alanine + Glyoxylate <=> Pyruvate + Glycine (R00369, EC 2.6.1.44). Catalysed by alanine-glyoxylate transaminase / serine-glyoxylate transaminase / serine-pyruvate transaminase: BTHE68_40390.
  L-Aspartate => Oxaloacetate. L-Aspartate + H2O + Oxygen <=> Oxaloacetate + Ammonia + Hydrogen peroxide (R00357, EC 1.4.3.16). Catalysed by L-aspartate oxidase: nadB (BTHE68_05530).
  L-Aspartate => L-Alanine. L-Aspartate <=> L-Alanine + CO2 (R00397, EC 4.1.1.12). Catalysed by aspartate 4-decarboxylase: asdA (BTHE68_59450).
  L-Asparagine => L-Aspartate. L-Asparagine + H2O <=> L-Aspartate + Ammonia (R00485, EC 3.5.1.1). Catalysed by L-asparaginase / beta-aspartyl-peptidase: BTHE68_29950.
  L-Aspartate => Fumarate. L-Aspartate <=> Fumarate + Ammonia (R00490, EC 4.3.1.1). Catalysed by aspartate ammonia-lyase: aspA_1 (BTHE68_42930), aspA_2 (BTHE68_46400).
  L-Aspartate <=> D-Aspartate (R00491, EC 5.1.1.13). Catalysed by aspartate racemase: BTHE68_46410.
  L-Aspartate => N6-(1,2-Dicarboxyethyl)-AMP. GTP + IMP + L-Aspartate <=> GDP + Orthophosphate + N6-(1,2-Dicarboxyethyl)-AMP (R01135, EC 6.3.4.4). Catalysed by adenylosuccinate synthase: purA (BTHE68_14160).
  N6-(1,2-Dicarboxyethyl)-AMP => Fumarate. N6-(1,2-Dicarboxyethyl)-AMP <=> Fumarate + AMP (R01083, EC 4.3.2.2). Catalysed by adenylosuccinate lyase: purB (BTHE68_20770).
  L-Aspartate => N-Carbamoyl-L-aspartate. Carbamoyl phosphate + L-Aspartate <=> Orthophosphate + N-Carbamoyl-L-aspartate (R01397, EC 2.1.3.2). Catalysed by aspartate carbamoyltransferase catalytic subunit: pyrB_1 (BTHE68_19810), pyrB_2 (BTHE68_30230).
  L-Aspartate => N-(L-Arginino)succinate. ATP + L-Citrulline + L-Aspartate <=> AMP + Diphosphate + N-(L-Arginino)succinate (R01954, EC 6.3.4.5). Catalysed by argininosuccinate synthase: argG (BTHE68_20220).
  N-(L-Arginino)succinate => Fumarate. N-(L-Arginino)succinate <=> Fumarate + L-Arginine (R01086, EC 4.3.2.1). Catalysed by argininosuccinate lyase: argH_1 (BTHE68_06280), argH_2 (BTHE68_49320).
